Novobiocin biosynthesis - Yersinia pestis Angola
KEGG pathway ypg00401
Organism: Yersinia pestis Angola (Prokaryotes > Bacteria > Enterobacteria > Yersinia)
Derived from the reference map by orthology, which does not show that the pathway is active here.
Class: Metabolism > Biosynthesis of other secondary metabolites

## Reactions
- L-Tyrosine <=> 3-(4-Hydroxyphenyl)pyruvate. L-Tyrosine + 2-Oxoglutarate <=> 3-(4-Hydroxyphenyl)pyruvate + L-Glutamate (R00734, EC 2.6.1.1, 2.6.1.57, 2.6.1.9). Catalysed by aspartate aminotransferase: YpAngola_A1976; histidinol-phosphate aminotransferase: hisC (YpAngola_A3171); aromatic-amino-acid transaminase: tyrB (YpAngola_A0753).
- Prephenate => 3-(4-Hydroxyphenyl)pyruvate. Prephenate + NAD+ <=> 3-(4-Hydroxyphenyl)pyruvate + CO2 + NADH + H+ (R01728, EC 1.3.1.12). Catalysed by chorismate mutase / prephenate dehydrogenase: tyrA (YpAngola_A3483).
